Cardiolipin Biosynthesis CL(8:0/12:0/18:0/25:0) (SMP0668142)

Organism: Rattus norvegicus
Category: Metabolite Pathway / Metabolic
Propagated by homology from SMP0227150

Description:
Cardiolipin (CL) is an important component of the inner mitochondrial membrane where it constitutes about 20% of the total lipid composition. It is essential for the optimal function of numerous enzymes that are involved in mitochondrial energy metabolism (Wikipedia). Cardiolipin biosynthesis occurs mainly in the mitochondria, but there also exists an alternative synthesis route for CDP-diacylglycerol that takes place in the endoplasmic reticulum. This second route may supplement this pathway. All membrane-localized enzymes are coloured dark green in the image. First, dihydroxyacetone phosphate (or glycerone phosphate) from glycolysis is used by the cytosolic enzyme glycerol-3-phosphate dehydrogenase [NAD(+)] to synthesize sn-glycerol 3-phosphate. Second, the mitochondrial outer membrane enzyme glycerol-3-phosphate acyltransferase esterifies an acyl-group to the sn-1 position of sn-glycerol 3-phosphate to form 1-acyl-sn-glycerol 3-phosphate (lysophosphatidic acid or LPA). Third, the enzyme 1-acyl-sn-glycerol-3-phosphate acyltransferase converts LPA into phosphatidic acid (PA or 1,2-diacyl-sn-glycerol 3-phosphate) by esterifying an acyl-group to the sn-2 position of the glycerol backbone. PA is then transferred to the inner mitochondrial membrane to continue cardiolipin synthesis. Fourth, magnesium-dependent phosphatidate cytidylyltransferase catalyzes the conversion of PA into CDP-diacylglycerol. Fifth, CDP-diacylglycerol--glycerol-3-phosphate 3-phosphatidyltransferase synthesizes phosphatidylglycerophosphate (PGP). Sixth, phosphatidylglycerophosphatase and protein-tyrosine phosphatase dephosphorylates PGP to form phosphatidylglycerol (PG). Last, cardiolipin synthase catalyzes the synthesis of cardiolipin by transferring a phosphatidyl group from a second CDP-diacylglycerol to PG. It requires a divalent metal cation cofactor.

References:
PMID 15057822, PMID 22673903, PMID 15489334, PMID 15632090